Fatty acid synthesis in Escherichia coli str. K-12 substr. MG1655
Subsystem of AGORA 1.03 Escherichia coli str. K-12 substr. MG1655, a genome-scale metabolic model of Escherichia coli str. K-12 substr. MG1655. It holds 140 reactions and 13 genes.

reaction | equation | compartment | EC | gene rule | PMID
2-methylpropionyl-ACPmalonyl-[acyl-carrier-protein] C-acyltransferase (decarboxylating) | 2-methylpropionyl-ACP,isobutyryl-ACP + H+ + Malonyl-[acyl-carrier protein] -> 4-methyl-3-oxo-pentanoyl-ACP + acyl carrier protein + CO2 | cytosol | - | 511145.12.peg.1134 and 511145.12.peg.1138 | -
4-methyl-3-oxo-pentanoyl-ACPNADP+ oxidoreductase | 4-methyl-3-oxo-pentanoyl-ACP + H+ + NADPH <-> 4-methyl-3-hydroxy-pentanoyl-ACP + NADP+ | cytosol | - | 511145.12.peg.1136 or 511145.12.peg.2219 | -
4-methyl-3-hydroxy-pentanoyl-ACP hydro-lyase | 4-methyl-3-hydroxy-pentanoyl-ACP -> 4-methyl-trans-pent-2-enoyl-ACP + H2O | cytosol | - | 511145.12.peg.187 | -
4-methyl-trans-pent-2-enoyl-ACPNAD+ oxidoreductase (A-specific) | 4-methyl-trans-pent-2-enoyl-ACP + H+ + NADH -> 4-methyl-pentanoyl-ACP + NAD+ | cytosol | - | 511145.12.peg.1342 | -
4-methyl-pentanoyl-ACPmalonyl-[acyl-carrier-protein] C-acyltransferase (decarboxylating) | 4-methyl-pentanoyl-ACP + H+ + Malonyl-[acyl-carrier protein] -> 6-methyl-3-oxo-heptanoyl-ACP + acyl carrier protein + CO2 | cytosol | - | 511145.12.peg.1134 and 511145.12.peg.1138 | -
6-methyl-3-oxo-heptanoyl-ACPNADP+ oxidoreductase | 6-methyl-3-oxo-heptanoyl-ACP + H+ + NADPH <-> 6-methyl-3-hydroxy-heptanoyl-ACP + NADP+ | cytosol | - | 511145.12.peg.1136 or 511145.12.peg.2219 | -
6-methyl-3-hydroxy-heptanoyl-ACP hydro-lyase | 6-methyl-3-hydroxy-heptanoyl-ACP -> 6-methyl-trans-hept-2-enoyl-ACP + H2O | cytosol | - | 511145.12.peg.187 | -
6-methyl-trans-hept-2-enoyl-ACPNAD+ oxidoreductase (A-specific) | 6-methyl-trans-hept-2-enoyl-ACP + H+ + NADH -> 6-methyl-heptanoyl-ACP + NAD+ | cytosol | - | 511145.12.peg.1342 | -
6-methyl-heptanoyl-ACPmalonyl-[acyl-carrier-protein] C-acyltransferase (decarboxylating) | 6-methyl-heptanoyl-ACP + H+ + Malonyl-[acyl-carrier protein] -> 8-methyl-3-oxo-nonanoyl-ACP + acyl carrier protein + CO2 | cytosol | - | 511145.12.peg.1134 and 511145.12.peg.1138 | -
8-methyl-3-oxo-nonanoyl-ACPNADP+ oxidoreductase | 8-methyl-3-oxo-nonanoyl-ACP + H+ + NADPH <-> 8-methyl-3-hydroxy-nonanoyl-ACP + NADP+ | cytosol | - | 511145.12.peg.1136 or 511145.12.peg.2219 | -
8-methyl-3-hydroxy-nonanoyl-ACP hydro-lyase | 8-methyl-3-hydroxy-nonanoyl-ACP -> 8-methyl-trans-non-2-enoyl-ACP + H2O | cytosol | - | 511145.12.peg.187 | -
8-methyl-trans-non-2-enoyl-ACPNAD+ oxidoreductase (A-specific) | 8-methyl-trans-non-2-enoyl-ACP + H+ + NADH -> 8-methyl-nonanoyl-ACP + NAD+ | cytosol | - | 511145.12.peg.1342 | -
8-methyl-nonanoyl-ACPmalonyl-[acyl-carrier-protein] C-acyltransferase (decarboxylating) | 8-methyl-nonanoyl-ACP + H+ + Malonyl-[acyl-carrier protein] -> 10-methyl-3-oxo-undecanoyl-ACP + acyl carrier protein + CO2 | cytosol | - | 511145.12.peg.1134 and 511145.12.peg.1138 | -
10-methyl-3-oxo-undecanoyl-ACPNADP+ oxidoreductase | 10-methyl-3-oxo-undecanoyl-ACP + H+ + NADPH <-> 10-methyl-3-hydroxy-undecanoyl-ACP + NADP+ | cytosol | - | 511145.12.peg.1136 or 511145.12.peg.2219 | -
10-methyl-3-hydroxy-undecanoyl-ACP hydro-lyase | 10-methyl-3-hydroxy-undecanoyl-ACP -> 10-methyl-trans-undec-2-enoyl-ACP + H2O | cytosol | - | 511145.12.peg.187 | -
10-methyl-trans-undec-2-enoyl-ACPNAD+ oxidoreductase (A-specific) | 10-methyl-trans-undec-2-enoyl-ACP + H+ + NADH -> 10-methyl-undecanoyl-ACP + NAD+ | cytosol | - | 511145.12.peg.1342 | -
10-methyl-undecanoyl-ACPmalonyl-[acyl-carrier-protein] C-acyltransferase (decarboxylating) | 10-methyl-undecanoyl-ACP + H+ + Malonyl-[acyl-carrier protein] -> 12-methyl-3-oxo-tridecanoyl-ACP + acyl carrier protein + CO2 | cytosol | - | 511145.12.peg.1134 and 511145.12.peg.1138 | -
12-methyl-3-oxo-tridecanoyl-ACPNADP+ oxidoreductase | 12-methyl-3-oxo-tridecanoyl-ACP + H+ + NADPH <-> 12-methyl-3-hydroxy-tridecanoyl-ACP + NADP+ | cytosol | - | 511145.12.peg.1136 or 511145.12.peg.2219 | -
12-methyl-3-hydroxy-tridecanoyl-ACP hydro-lyase | 12-methyl-3-hydroxy-tridecanoyl-ACP -> 12-methyl-trans-tridec-2-enoyl-ACP + H2O | cytosol | - | 511145.12.peg.187 | -
12-methyl-trans-tridec-2-enoyl-ACPNAD+ oxidoreductase (A-specific) | 12-methyl-trans-tridec-2-enoyl-ACP + H+ + NADH -> 12-methyl-tridecanoyl-ACP + NAD+ | cytosol | - | 511145.12.peg.1342 | -
12-methyl-tridecanoyl-ACPmalonyl-[acyl-carrier-protein] C-acyltransferase (decarboxylating) | 12-methyl-tridecanoyl-ACP + H+ + Malonyl-[acyl-carrier protein] -> 14-methyl-3-oxo-pentadecanoyl-ACP + acyl carrier protein + CO2 | cytosol | - | 511145.12.peg.1134 and 511145.12.peg.1138 | -
14-methyl-3-oxo-pentadecanoyl-ACPNADP+ oxidoreductase | 14-methyl-3-oxo-pentadecanoyl-ACP + H+ + NADPH <-> 14-methyl-3-hydroxy-pentadecanoyl-ACP + NADP+ | cytosol | - | 511145.12.peg.1136 or 511145.12.peg.2219 | -
14-methyl-3-hydroxy-pentadecanoyl-ACP hydro-lyase | 14-methyl-3-hydroxy-pentadecanoyl-ACP -> 14-methyl-trans-pentadec-2-enoyl-ACP + H2O | cytosol | - | 511145.12.peg.187 | -
14-methyl-trans-pentadec-2-enoyl-ACPNAD+ oxidoreductase (A-specific) | 14-methyl-trans-pentadec-2-enoyl-ACP + H+ + NADH -> 14-methyl-pentadecanoyl-ACP + NAD+ | cytosol | - | 511145.12.peg.1342 | -
acyl-[acyl-carrier-protein] synthetase  (n-C12:0) | acyl carrier protein + ATP + laurate -> AMP + Dodecanoyl-ACP (n-C12:0ACP) + Diphosphate | cytosol | 6.2.1. | - | -
3-oxoacyl-[acyl-carrier-protein] synthase (n-C14:0) | Dodecanoyl-ACP (n-C12:0ACP) + H+ + Malonyl-[acyl-carrier protein] -> 3-Oxotetradecanoyl-[acyl-carrier protein] + acyl carrier protein + CO2 | cytosol | 2.3.1.86 | (511145.12.peg.1134 and 511145.12.peg.1138) or 511145.12.peg.2419 | -
3-oxoacyl-[acyl-carrier-protein] reductase (n-C14:0) | 3-Oxotetradecanoyl-[acyl-carrier protein] + H+ + NADPH <-> (R)-3-Hydroxytetradecanoyl-[acyl-carrier protein] + NADP+ | cytosol | 1.1.1.100, 2.3.1.-, 2.3.1.85 | 511145.12.peg.1136 or 511145.12.peg.2219 | -
3-hydroxyacyl-[acyl-carrier-protein] dehydratase (n-C14:0) | (R)-3-Hydroxytetradecanoyl-[acyl-carrier protein] -> H2O + trans-Tetradec-2-enoyl-[acyl-carrier protein] | cytosol | 2.3.1.-, 2.3.1.85, 2.3.1.86 | 511145.12.peg.187 or 511145.12.peg.988 | -
enoyl-[acyl-carrier-protein] reductase (NADH) (n-C14:0) | H+ + NADH + trans-Tetradec-2-enoyl-[acyl-carrier protein] -> Myristoyl-ACP (n-C14:0ACP) + NAD+ | cytosol | 2.3.1.- | 511145.12.peg.1342 | -
3-oxoacyl-[acyl-carrier-protein] synthase (n-C16:0) | H+ + Malonyl-[acyl-carrier protein] + Myristoyl-ACP (n-C14:0ACP) -> 3-Oxohexadecanoyl-[acyl-carrier protein] + acyl carrier protein + CO2 | cytosol | 2.3.1.86 | (511145.12.peg.1134 and 511145.12.peg.1138) or 511145.12.peg.2419 | -
3-oxoacyl-[acyl-carrier-protein] reductase (n-C16:0) | 3-Oxohexadecanoyl-[acyl-carrier protein] + H+ + NADPH <-> R-3-hydroxypalmitoyl-[acyl-carrier protein] + NADP+ | cytosol | 1.1.1.100, 2.3.1.-, 2.3.1.85 | 511145.12.peg.1136 or 511145.12.peg.2219 | -
3-hydroxyacyl-[acyl-carrier-protein] dehydratase (n-C16:0) | R-3-hydroxypalmitoyl-[acyl-carrier protein] -> H2O + trans-Hexadec-2-enoyl-[acyl-carrier protein] | cytosol | 2.3.1.-, 2.3.1.85, 2.3.1.86 | 511145.12.peg.187 or 511145.12.peg.988 | -
enoyl-[acyl-carrier-protein] reductase (NADH) (n-C16:0) | H+ + NADH + trans-Hexadec-2-enoyl-[acyl-carrier protein] -> NAD+ + Palmitoyl-ACP (n-C16:0ACP) | cytosol | 1.3.1.9 | 511145.12.peg.1342 | -
3-oxoacyl-[acyl-carrier-protein] synthase (n-C18:0) | H+ + Malonyl-[acyl-carrier protein] + Palmitoyl-ACP (n-C16:0ACP) -> 3-Oxooctadecanoyl-[acyl-carrier protein] + acyl carrier protein + CO2 | cytosol | 2.3.1.41 | 511145.12.peg.1134 and 511145.12.peg.1138 | -
3-oxoacyl-[acyl-carrier-protein] reductase (n-C18:0) | 3-Oxooctadecanoyl-[acyl-carrier protein] + H+ + NADPH <-> (R)-3-Hydroxyoctadecanoyl-[acyl-carrier protein] + NADP+ | cytosol | 1.1.1.100 | 511145.12.peg.1136 or 511145.12.peg.2219 | -
3-hydroxyacyl-[acyl-carrier-protein] dehydratase (n-C18:0) | (R)-3-Hydroxyoctadecanoyl-[acyl-carrier protein] -> H2O + trans-octadec-2-enoyl-[acyl-carrier protein] | cytosol | 2.3.1.-, 4.2.1.-, 4.2.1.61 | 511145.12.peg.187 | -
enoyl-[acyl-carrier-protein] reductase (NADH) (n-C18:0) | H+ + NADH + trans-octadec-2-enoyl-[acyl-carrier protein] -> NAD+ + Octadecanoyl-ACP (n-C18:0ACP) | cytosol | 1.3.1.9 | 511145.12.peg.1342 | -
3-hydroxy-palmetoyl-ACP synthesis | 2 H+ + Malonyl-[acyl-carrier protein] + Myristoyl-ACP (n-C14:0ACP) + NADPH -> R-3-hydroxypalmitoyl-[acyl-carrier protein] + acyl carrier protein + CO2 + NADP+ | cytosol | - | - | -
3-methylbutanoyl-ACPmalonyl-[acyl-carrier-protein] C-acyltransferase (decarboxylating) | 3-methylbutanoyl-ACP,isovaleryl-ACP + H+ + Malonyl-[acyl-carrier protein] -> 5-methyl-3-oxo-hexanoyl-ACP + acyl carrier protein + CO2 | cytosol | - | 511145.12.peg.1134 and 511145.12.peg.1138 | -
5-methyl-3-oxo-hexanoyl-ACPNADP+ oxidoreductase | 5-methyl-3-oxo-hexanoyl-ACP + H+ + NADPH <-> 5-methyl-3-hydroxy-hexanoyl-ACP + NADP+ | cytosol | - | 511145.12.peg.1136 or 511145.12.peg.2219 | -
5-methyl-3-hydroxy-hexanoyl-ACP hydro-lyase | 5-methyl-3-hydroxy-hexanoyl-ACP -> 5-methyl-trans-hex-2-enoyl-ACP + H2O | cytosol | - | 511145.12.peg.187 | -
5-methyl-trans-hex-2-enoyl-ACPNAD+ oxidoreductase (A-specific) | 5-methyl-trans-hex-2-enoyl-ACP + H+ + NADH -> 5-methyl-hexanoyl-ACP + NAD+ | cytosol | - | 511145.12.peg.1342 | -
5-methyl-hexanoyl-ACPmalonyl-[acyl-carrier-protein] C-acyltransferase (decarboxylating) | 5-methyl-hexanoyl-ACP + H+ + Malonyl-[acyl-carrier protein] -> 7-methyl-3-oxo-octanoyl-ACP + acyl carrier protein + CO2 | cytosol | - | 511145.12.peg.1134 and 511145.12.peg.1138 | -
7-methyl-3-oxo-octanoyl-ACPNADP+ oxidoreductase | 7-methyl-3-oxo-octanoyl-ACP + H+ + NADPH <-> 7-methyl-3-hydroxy-octanoyl-ACP + NADP+ | cytosol | - | 511145.12.peg.1136 or 511145.12.peg.2219 | -
7-methyl-3-hydroxy-octanoyl-ACP hydro-lyase | 7-methyl-3-hydroxy-octanoyl-ACP -> 7-methyl-trans-oct-2-enoyl-ACP + H2O | cytosol | - | 511145.12.peg.187 | -
7-methyl-trans-oct-2-enoyl-ACPNAD+ oxidoreductase (A-specific) | 7-methyl-trans-oct-2-enoyl-ACP + H+ + NADH -> 7-methyl-octanoyl-ACP + NAD+ | cytosol | - | 511145.12.peg.1342 | -
7-methyl-octanoyl-ACPmalonyl-[acyl-carrier-protein] C-acyltransferase (decarboxylating) | 7-methyl-octanoyl-ACP + H+ + Malonyl-[acyl-carrier protein] -> 9-methyl-3-oxo-decanoyl-ACP + acyl carrier protein + CO2 | cytosol | - | 511145.12.peg.1134 and 511145.12.peg.1138 | -
9-methyl-3-oxo-decanoyl-ACPNADP+ oxidoreductase | 9-methyl-3-oxo-decanoyl-ACP + H+ + NADPH <-> 9-methyl-3-hydroxy-decanoyl-ACP + NADP+ | cytosol | - | 511145.12.peg.1136 or 511145.12.peg.2219 | -
9-methyl-3-hydroxy-decanoyl-ACP hydro-lyase | 9-methyl-3-hydroxy-decanoyl-ACP -> 9-methyl-trans-dec-2-enoyl-ACP + H2O | cytosol | - | 511145.12.peg.187 | -
9-methyl-trans-dec-2-enoyl-ACPNAD+ oxidoreductase (A-specific) | 9-methyl-trans-dec-2-enoyl-ACP + H+ + NADH -> 9-methyl-decanoyl-ACP + NAD+ | cytosol | - | 511145.12.peg.1342 | -
9-methyl-decanoyl-ACPmalonyl-[acyl-carrier-protein] C-acyltransferase (decarboxylating) | 9-methyl-decanoyl-ACP + H+ + Malonyl-[acyl-carrier protein] -> 11-methyl-3-oxo-dodecanoyl-ACP + acyl carrier protein + CO2 | cytosol | - | 511145.12.peg.1134 and 511145.12.peg.1138 | -
11-methyl-3-oxo-dodecanoyl-ACPNADP+ oxidoreductase | 11-methyl-3-oxo-dodecanoyl-ACP + H+ + NADPH <-> 11-methyl-3-hydroxy-dodecanoyl-ACP + NADP+ | cytosol | - | 511145.12.peg.1136 or 511145.12.peg.2219 | -
11-methyl-3-hydroxy-dodecanoyl-ACP hydro-lyase | 11-methyl-3-hydroxy-dodecanoyl-ACP -> 11-methyl-trans-dodec-2-enoyl-ACP + H2O | cytosol | - | 511145.12.peg.187 | -
11-methyl-trans-dodec-2-enoyl-ACPNAD+ oxidoreductase (A-specific) | 11-methyl-trans-dodec-2-enoyl-ACP + H+ + NADH -> 11-methyl-dodecanoyl-ACP + NAD+ | cytosol | - | 511145.12.peg.1342 | -
11-methyl-dodecanoyl-ACPmalonyl-[acyl-carrier-protein] C-acyltransferase (decarboxylating) | 11-methyl-dodecanoyl-ACP + H+ + Malonyl-[acyl-carrier protein] -> 13-methyl-3-oxo-tetra-decanoyl-ACP + acyl carrier protein + CO2 | cytosol | - | 511145.12.peg.1134 and 511145.12.peg.1138 | -
13-methyl-3-oxo-tetra-decanoyl-ACPNADP+ oxidoreductase | 13-methyl-3-oxo-tetra-decanoyl-ACP + H+ + NADPH <-> 13-methyl-3-hydroxy-tetra-decanoyl-ACP + NADP+ | cytosol | - | 511145.12.peg.1136 or 511145.12.peg.2219 | -
13-methyl-3-hydroxy-tetra-decanoyl-ACP hydro-lyase | 13-methyl-3-hydroxy-tetra-decanoyl-ACP -> 13-methyl-trans-tetra-dec-2-enoyl-ACP + H2O | cytosol | - | 511145.12.peg.187 | -
13-methyl-trans-tetra-dec-2-enoyl-ACPNAD+ oxidoreductase (A-specific) | 13-methyl-trans-tetra-dec-2-enoyl-ACP + H+ + NADH -> 13-methyl-tetra-decanoyl-ACP + NAD+ | cytosol | - | 511145.12.peg.1342 | -
13-methyl-tetra-decanoyl-ACPmalonyl-[acyl-carrier-protein] C-acyltransferase (decarboxylating) | 13-methyl-tetra-decanoyl-ACP + H+ + Malonyl-[acyl-carrier protein] -> 15-methyl-3-oxo-hexa-decanoyl-ACP + acyl carrier protein + CO2 | cytosol | - | 511145.12.peg.1134 and 511145.12.peg.1138 | -
15-methyl-3-oxo-hexa-decanoyl-ACPNADP+ oxidoreductase | 15-methyl-3-oxo-hexa-decanoyl-ACP + H+ + NADPH <-> 15-methyl-3-hydroxy-hexa-decanoyl-ACP + NADP+ | cytosol | - | 511145.12.peg.1136 or 511145.12.peg.2219 | -
15-methyl-3-hydroxy-hexa-decanoyl-ACP hydro-lyase | 15-methyl-3-hydroxy-hexa-decanoyl-ACP -> 15-methyl-trans-hexa-dec-2-enoyl-ACP + H2O | cytosol | - | 511145.12.peg.187 | -
15-methyl-trans-hexa-dec-2-enoyl-ACPNAD+ oxidoreductase (A-specific) | 15-methyl-trans-hexa-dec-2-enoyl-ACP + H+ + NADH -> 15-methyl-hexa-decanoyl-ACP + NAD+ | cytosol | - | 511145.12.peg.1342 | -
4-methyl-3-oxo-hexanoyl-ACPmalonyl-[acyl-carrier-protein] C-acyltransferase (decarboxylating) | 2-methylbutanoyl-ACP,2-methylbutyryl-ACP + H+ + Malonyl-[acyl-carrier protein] -> 4-methyl-3-oxo-hexanoyl-ACP + acyl carrier protein + CO2 | cytosol | - | 511145.12.peg.1134 and 511145.12.peg.1138 | -
4-methyl-3-oxo-hexanoyl-ACPNADP+ oxidoreductase | 4-methyl-3-oxo-hexanoyl-ACP + H+ + NADPH <-> 4-methyl-3-hydroxy-hexanoyl-ACP + NADP+ | cytosol | - | 511145.12.peg.1136 or 511145.12.peg.2219 | -
4-methyl-3-hydroxy-hexanoyl-ACP hydro-lyase | 4-methyl-3-hydroxy-hexanoyl-ACP -> 4-methyl-trans-hex-2-enoyl-ACP + H2O | cytosol | - | 511145.12.peg.187 | -
4-methyl-trans-hex-2-enoyl-ACPNAD+ oxidoreductase (A-specific) | 4-methyl-trans-hex-2-enoyl-ACP + H+ + NADH -> 4-methyl-hexanoyl-ACP + NAD+ | cytosol | - | 511145.12.peg.1342 | -
4-methyl-hexanoyl-ACPmalonyl-[acyl-carrier-protein] C-acyltransferase (decarboxylating) | 4-methyl-hexanoyl-ACP + H+ + Malonyl-[acyl-carrier protein] -> 6-methyl-3-oxo-octanoyl-ACP + acyl carrier protein + CO2 | cytosol | - | 511145.12.peg.1134 and 511145.12.peg.1138 | -
6-methyl-3-oxo-octanoyl-ACPNADP+ oxidoreductase | 6-methyl-3-oxo-octanoyl-ACP + H+ + NADPH <-> 6-methyl-3-hydroxy-octanoyl-ACP + NADP+ | cytosol | - | 511145.12.peg.1136 or 511145.12.peg.2219 | -
6-methyl-3-hydroxy-octanoyl-ACP hydro-lyase | 6-methyl-3-hydroxy-octanoyl-ACP -> 6-methyl-trans-oct-2-enoyl-ACP + H2O | cytosol | - | 511145.12.peg.187 | -
6-methyl-trans-oct-2-enoyl-ACPNAD+ oxidoreductase (A-specific) | 6-methyl-trans-oct-2-enoyl-ACP + H+ + NADH -> 6-methyl-octanoyl-ACP + NAD+ | cytosol | - | 511145.12.peg.1342 | -
6-methyl-octanoyl-ACPmalonyl-[acyl-carrier-protein] C-acyltransferase (decarboxylating) | 6-methyl-octanoyl-ACP + H+ + Malonyl-[acyl-carrier protein] -> 8-methyl-3-oxo-decanoyl-ACP + acyl carrier protein + CO2 | cytosol | - | 511145.12.peg.1134 and 511145.12.peg.1138 | -
8-methyl-3-oxo-decanoyl-ACPNADP+ oxidoreductase | 8-methyl-3-oxo-decanoyl-ACP + H+ + NADPH <-> 8-methyl-3-hydroxy-decanoyl-ACP + NADP+ | cytosol | - | 511145.12.peg.1136 or 511145.12.peg.2219 | -
8-methyl-3-hydroxy-decanoyl-ACP hydro-lyase | 8-methyl-3-hydroxy-decanoyl-ACP -> 8-methyl-trans-dec-2-enoyl-ACP + H2O | cytosol | - | 511145.12.peg.187 | -
8-methyl-trans-dec-2-enoyl-ACPNAD+ oxidoreductase (A-specific) | 8-methyl-trans-dec-2-enoyl-ACP + H+ + NADH -> 8-methyl-decanoyl-ACP + NAD+ | cytosol | - | 511145.12.peg.1342 | -
8-methyl-decanoyl-ACPmalonyl-[acyl-carrier-protein] C-acyltransferase (decarboxylating) | 8-methyl-decanoyl-ACP + H+ + Malonyl-[acyl-carrier protein] -> 10-methyl-3-oxo-dodecanoyl-ACP + acyl carrier protein + CO2 | cytosol | - | 511145.12.peg.1134 and 511145.12.peg.1138 | -
10-methyl-3-oxo-dodecanoyl-ACPNADP+ oxidoreductase | 10-methyl-3-oxo-dodecanoyl-ACP + H+ + NADPH <-> 10-methyl-3-hydroxy-dodecanoyl-ACP + NADP+ | cytosol | - | 511145.12.peg.1136 or 511145.12.peg.2219 | -
10-methyl-3-hydroxy-dodecanoyl-ACP hydro-lyase | 10-methyl-3-hydroxy-dodecanoyl-ACP -> 10-methyl-trans-dodec-2-enoyl-ACP + H2O | cytosol | - | 511145.12.peg.187 | -
10-methyl-trans-dodec-2-enoyl-ACPNAD+ oxidoreductase (A-specific) | 10-methyl-trans-dodec-2-enoyl-ACP + H+ + NADH -> 10-methyl-dodecanoyl-ACP + NAD+ | cytosol | - | 511145.12.peg.1342 | -
10-methyl-dodecanoyl-ACPmalonyl-[acyl-carrier-protein] C-acyltransferase (decarboxylating) | 10-methyl-dodecanoyl-ACP + H+ + Malonyl-[acyl-carrier protein] -> 12-methyl-3-oxo-tetra-decanoyl-ACP + acyl carrier protein + CO2 | cytosol | - | 511145.12.peg.1134 and 511145.12.peg.1138 | -
12-methyl-3-oxo-tetra-decanoyl-ACPNADP+ oxidoreductase | 12-methyl-3-oxo-tetra-decanoyl-ACP + H+ + NADPH <-> 12-methyl-3-hydroxy-tetra-decanoyl-ACP + NADP+ | cytosol | - | 511145.12.peg.1136 or 511145.12.peg.2219 | -
12-methyl-3-hydroxy-tetra-decanoyl-ACP hydro-lyase | 12-methyl-3-hydroxy-tetra-decanoyl-ACP -> 12-methyl-trans-tetra-dec-2-enoyl-ACP + H2O | cytosol | - | 511145.12.peg.187 | -
12-methyl-trans-tetra-dec-2-enoyl-ACPNAD+ oxidoreductase (A-specific) | 12-methyl-trans-tetra-dec-2-enoyl-ACP + H+ + NADH -> 12-methyl-tetra-decanoyl-ACP + NAD+ | cytosol | - | 511145.12.peg.1342 | -
12-methyl-tetra-decanoyl-ACPmalonyl-[acyl-carrier-protein] C-acyltransferase (decarboxylating) | 12-methyl-tetra-decanoyl-ACP + H+ + Malonyl-[acyl-carrier protein] -> 14-methyl-3-oxo-hexa-decanoyl-ACP + acyl carrier protein + CO2 | cytosol | - | 511145.12.peg.1134 and 511145.12.peg.1138 | -
14-methyl-3-oxo-hexa-decanoyl-ACPNADP+ oxidoreductase | 14-methyl-3-oxo-hexa-decanoyl-ACP + H+ + NADPH <-> 14-methyl-3-hydroxy-hexa-decanoyl-ACP + NADP+ | cytosol | - | 511145.12.peg.1136 or 511145.12.peg.2219 | -
14-methyl-3-hydroxy-hexa-decanoyl-ACP hydro-lyase | 14-methyl-3-hydroxy-hexa-decanoyl-ACP -> 14-methyl-trans-hexa-dec-2-enoyl-ACP + H2O | cytosol | - | 511145.12.peg.187 | -
14-methyl-trans-hexa-dec-2-enoyl-ACPNAD+ oxidoreductase (A-specific) | 14-methyl-trans-hexa-dec-2-enoyl-ACP + H+ + NADH -> 14-methyl-hexa-decanoyl-ACP + NAD+ | cytosol | - | 511145.12.peg.1342 | -
3-hydroxyacyl-CoA dehydratase (3-hydroxyisobutyryl-CoA) | 2-Methylprop-2-enoyl-CoA + H2O -> (S)-3-Hydroxyisobutyryl-CoA | cytosol | 4.2.1.17 | 511145.12.peg.2437 or 511145.12.peg.3960 | -
2-Methylprop-2-enoyl-CoA (2-Methylbut-2-enoyl-CoA) | 2-methylcrotonoyl-CoA(4-) + H2O <-> (2S,3S)-3-hydroxy-2-methylbutanoyl-CoA(4-) | cytosol | - | 511145.12.peg.2437 or 511145.12.peg.3960 | -
3-hydroxyacyl-CoA dehydrogenase (2-Methylacetoacetyl-CoA) | (2S,3S)-3-hydroxy-2-methylbutanoyl-CoA(4-) + NAD+ <-> 2-methylacetoacetyl-CoA(4-) + H+ + NADH | cytosol | 1.1.1.178, 1.1.1.35 | 511145.12.peg.2437 or 511145.12.peg.3960 | -
fatty-acid--CoA ligase (tetradecanoate) | ATP + CoA + tetradecanoate (n-C14:0) <-> AMP + Diphosphate + Tetradecanoyl-CoA (n-C14:0CoA) | cytosol | - | 511145.12.peg.1772 or 511145.12.peg.1881 | -
fatty-acid--CoA ligase (hexadecanoate) | ATP + CoA + Hexadecanoate (n-C16:0) <-> AMP + Palmitoyl-CoA (n-C16:0CoA) + Diphosphate | cytosol | 6.2.1.3 | 511145.12.peg.1772 or 511145.12.peg.1881 | -
Fatty-Acid- Coenzyme A Ligase (Hexadecenoate) | ATP + CoA + Hexadecenoate (n-C16:1) <-> AMP + Hexadecenoyl-CoA (n-C16:1CoA) + Diphosphate | cytosol | - | 511145.12.peg.1772 or 511145.12.peg.1881 | -
fatty-acid--CoA ligase (octadecanoate) | ATP + CoA + octadecanoate (n-C18:0) <-> AMP + Diphosphate + Stearoyl-CoA (n-C18:0CoA) | cytosol | 6.2.1.3 | 511145.12.peg.1772 or 511145.12.peg.1881 | -
fatty-acid--CoA ligase (octadecenoate) | ATP + CoA + octadecenoate (n-C18:1) <-> AMP + Octadecenoyl-CoA (n-C18:1CoA) + Diphosphate | cytosol | - | 511145.12.peg.1772 or 511145.12.peg.1881 | -
fatty-acid--CoA ligase (ANTEISO15) | ATP + CoA + Fatty acid (Anteiso-C15:0) <-> fa4coa,Anteiso-C15:0 CoA Anteisopentadecanoyl-CoA + AMP + Diphosphate | cytosol | - | 511145.12.peg.1772 or 511145.12.peg.1881 | -
fatty-acid--CoA ligase (ANTEISO17) | ATP + CoA + Fatty acid (Anteiso-C17:0) <-> fa12coa,Anteiso-C17:0 CoA Anteisoheptadecanoyl-CoA + AMP + Diphosphate | cytosol | - | 511145.12.peg.1772 or 511145.12.peg.1881 | -
fatty-acid--CoA ligase (ISO14) | ATP + CoA + Fatty acid (Iso-C14:0) <-> AMP + fa1coa,Iso-C14:0 CoA Isotetradecanoyl-CoA + Diphosphate | cytosol | - | 511145.12.peg.1772 or 511145.12.peg.1881 | -
fatty-acid--CoA ligase (ISO15) | ATP + CoA + Fatty acid (Iso-C15:0) <-> AMP + fa3coa,Iso-C15:0 CoA Isopentadecanoyl-CoA + Diphosphate | cytosol | - | 511145.12.peg.1772 or 511145.12.peg.1881 | -
fatty-acid--CoA ligase (ISO16) | ATP + CoA + Fatty acid (iso-C16:0) <-> AMP + fa6coa,Iso-C16:0 CoA Isohexadecanoyl-CoA + Diphosphate | cytosol | - | 511145.12.peg.1772 or 511145.12.peg.1881 | -
fatty-acid--CoA ligase (ISO17) | ATP + CoA + Fatty acid (Iso-C17:0) <-> AMP + fa11coa, Iso-C17:0 CoA Isoheptadecanoyl-CoA + Diphosphate | cytosol | - | 511145.12.peg.1772 or 511145.12.peg.1881 | -
3-hydroxyacyl-CoA dehydrogenase (acetoacetyl-CoA) | Acetoacetyl-CoA + H+ + NADH <-> (S)-3-hydroxybutanoyl-CoA(4-) + NAD+ | cytosol | 1.1.1.35 | 511145.12.peg.2437 or 511145.12.peg.3960 | -
3-hydroxyacyl-CoA dehydratase (3-hydroxybutanoyl-CoA) | (S)-3-hydroxybutanoyl-CoA(4-) <-> crotonoyl-CoA(4-) + H2O | cytosol | 4.2.1.150, 4.2.1.17, 4.2.1.55 | 511145.12.peg.2437 or 511145.12.peg.3960 | -
3-hydroxyacyl-CoA dehydrogenase (3-oxohexanoyl-CoA) | 3-Oxohexanoyl-CoA + H+ + NADH <-> (S)-3-Hydroxyhexanoyl-CoA + NAD+ | cytosol | 1.1.1.211, 1.1.1.35 | 511145.12.peg.2437 or 511145.12.peg.3960 | -
3-hydroxyacyl-CoA dehydratase (3-hydroxyhexanoyl-CoA) | (S)-3-Hydroxyhexanoyl-CoA <-> H2O + trans-Hex-2-enoyl-CoA | cytosol | 4.2.1.17, 4.2.1.74 | 511145.12.peg.2437 or 511145.12.peg.3960 | -
3-hydroxyacyl-CoA dehydrogenase (3-oxooctanoyl-CoA) | 3-Oxooctanoyl-CoA + H+ + NADH <-> (S)-3-Hydroxyoctanoyl-CoA + NAD+ | cytosol | 1.1.1.211, 1.1.1.35 | 511145.12.peg.2437 or 511145.12.peg.3960 | -
3-hydroxyacyl-CoA dehydratase (3-hydroxyoctanoyl-CoA) | (S)-3-Hydroxyoctanoyl-CoA <-> H2O + trans-Oct-2-enoyl-CoA | cytosol | 4.2.1.17, 4.2.1.74 | 511145.12.peg.2437 or 511145.12.peg.3960 | -
acyl-CoA dehydrogenase (octanoyl-CoA), reversed | H+ + NADH + trans-Oct-2-enoyl-CoA -> NAD+ + Octanoyl-CoA (n-C8:0CoA) | cytosol | - | 511145.12.peg.223 | -
3-hydroxyacyl-CoA dehydrogenase (3-oxodecanoyl-CoA) | 3-Oxodecanoyl-CoA + H+ + NADH <-> (S)-3-Hydroxydecanoyl-CoA + NAD+ | cytosol | 1.1.1.211, 1.1.1.35 | 511145.12.peg.2437 or 511145.12.peg.3960 | -
3-hydroxyacyl-CoA dehydratase (3-hydroxydecanoyl-CoA) | (S)-3-Hydroxydecanoyl-CoA <-> trans-Dec-2-enoyl-CoA + H2O | cytosol | 4.2.1.17, 4.2.1.74 | 511145.12.peg.2437 or 511145.12.peg.3960 | -
acyl-CoA dehydrogenase (decanoyl-CoA), reversed | trans-Dec-2-enoyl-CoA + H+ + NADH -> Decanoyl-CoA (n-C10:0CoA) + NAD+ | cytosol | - | 511145.12.peg.223 | -
3-hydroxyacyl-CoA dehydrogenase (3-oxododecanoyl-CoA) | 3-Oxododecanoyl-CoA + H+ + NADH <-> (S)-3-Hydroxydodecanoyl-CoA + NAD+ | cytosol | 1.1.1.211, 1.1.1.35 | 511145.12.peg.2437 or 511145.12.peg.3960 | -
3-hydroxyacyl-CoA dehydratase (3-hydroxydodecanoyl-CoA) | (S)-3-Hydroxydodecanoyl-CoA <-> trans-Dodec-2-enoyl-CoA + H2O | cytosol | 4.2.1.17, 4.2.1.74 | 511145.12.peg.2437 or 511145.12.peg.3960 | -
acyl-CoA dehydrogenase (dodecanoyl-CoA), reversed | trans-Dodec-2-enoyl-CoA + H+ + NADH -> Dodecanoyl-CoA (n-C12:0CoA) + NAD+ | cytosol | - | 511145.12.peg.223 | -
3-hydroxyacyl-CoA dehydrogenase (3-oxotetradecanoyl-CoA) | 3-Oxotetradecanoyl-CoA + H+ + NADH <-> (S)-3-Hydroxytetradecanoyl-CoA + NAD+ | cytosol | 1.1.1.211, 1.1.1.35 | 511145.12.peg.2437 or 511145.12.peg.3960 | -
3-hydroxyacyl-CoA dehydratase (3-hydroxytetradecanoyl-CoA) | (S)-3-Hydroxytetradecanoyl-CoA <-> H2O + trans-Tetradec-2-enoyl-CoA | cytosol | 4.2.1.17, 4.2.1.74 | 511145.12.peg.2437 or 511145.12.peg.3960 | -
acyl-CoA dehydrogenase (tetradecanoyl-CoA), reversed | H+ + NADH + trans-Tetradec-2-enoyl-CoA -> NAD+ + Tetradecanoyl-CoA (n-C14:0CoA) | cytosol | - | 511145.12.peg.223 | -
3-hydroxyacyl-CoA dehydrogenase (3-oxohexadecanoyl-CoA) | 3-oxopalmitoyl-CoA(4-) + H+ + NADH <-> (S)-3-Hydroxyhexadecanoyl-CoA + NAD+ | cytosol | 1.1.1.211, 1.1.1.35 | 511145.12.peg.2437 or 511145.12.peg.3960 | -
3-hydroxyacyl-CoA dehydratase (3-hydroxyhexadecanoyl-CoA) | (S)-3-Hydroxyhexadecanoyl-CoA <-> H2O + trans-Hexadec-2-enoyl-CoA | cytosol | 4.2.1.17, 4.2.1.74 | 511145.12.peg.2437 or 511145.12.peg.3960 | -
acyl-CoA dehydrogenase (hexadecanoyl-CoA), irreversible | H+ + trans-Hexadec-2-enoyl-CoA + NADH -> NAD+ + Palmitoyl-CoA (n-C16:0CoA) | cytosol | - | 511145.12.peg.223 | -
3-hydroxyadipyl-CoA dehydrogenase (NADH) | (3S)-3-Hydroxyadipyl-CoA + NAD+ -> H+ + NADH + 3-Oxoadipyl-CoA | cytosol | 1.1.1.157, 1.1.1.35 | 511145.12.peg.2437 or 511145.12.peg.3960 | -
beta-ketoacyl-ACP synthase | Acetyl-ACP + H+ + Malonyl-[acyl-carrier protein] -> acyl carrier protein + Acetoacetyl-ACP + CO2 | cytosol | 2.3.1.-, 2.3.1.179, 2.3.1.180 | (511145.12.peg.1134 and 511145.12.peg.1138) or 511145.12.peg.2419 | -
3-oxoacyl-[acyl-carrier-protein] reductase (n-C4:0) | Acetoacetyl-ACP + H+ + NADPH <-> (3R)-3-Hydroxyacyl-[acyl-carrier protein] + NADP+ | cytosol | 1.1.1.100 | 511145.12.peg.1136 or 511145.12.peg.2219 | -
3-hydroxyacyl-[acyl-carrier-protein] dehydratase (n-C4:0) | (3R)-3-Hydroxyacyl-[acyl-carrier protein] -> But-2-enoyl-[acyl-carrier protein] + H2O | cytosol | 4.2.1.58 | 511145.12.peg.187 or 511145.12.peg.988 | -
enoyl-[acyl-carrier-protein] reductase (NADH) (n-C4:0) | But-2-enoyl-[acyl-carrier protein] + H+ + NADH -> Butyryl-ACP (n-C4:0ACP) + NAD+ | cytosol | 2.3.1.- | 511145.12.peg.1342 | -
3-oxoacyl-[acyl-carrier-protein] synthase (n-C6:0) | Butyryl-ACP (n-C4:0ACP) + H+ + Malonyl-[acyl-carrier protein] -> 3-Oxohexanoyl-[acyl-carrier protein] + acyl carrier protein + CO2 | cytosol | 2.3.1.86 | (511145.12.peg.1134 and 511145.12.peg.1138) or 511145.12.peg.2419 | -
3-oxoacyl-[acyl-carrier-protein] reductase (n-C6:0) | 3-Oxohexanoyl-[acyl-carrier protein] + H+ + NADPH <-> (R)-3-Hydroxyhexanoyl-[acyl-carrier protein] + NADP+ | cytosol | 1.1.1.100, 2.3.1.-, 2.3.1.85 | 511145.12.peg.1136 or 511145.12.peg.2219 | -
3-hydroxyacyl-[acyl-carrier-protein] dehydratase (n-C6:0) | (R)-3-Hydroxyhexanoyl-[acyl-carrier protein] -> H2O + trans-Hex-2-enoyl-[acyl-carrier protein] | cytosol | 2.3.1.-, 2.3.1.85, 2.3.1.86 | 511145.12.peg.187 or 511145.12.peg.988 | -
enoyl-[acyl-carrier-protein] reductase (NADH) (n-C6:0) | H+ + NADH + trans-Hex-2-enoyl-[acyl-carrier protein] -> Hexanoyl-ACP (n-C6:0ACP) + NAD+ | cytosol | 2.3.1.- | 511145.12.peg.1342 | -
3-oxoacyl-[acyl-carrier-protein] synthase (n-C8:0) | H+ + Hexanoyl-ACP (n-C6:0ACP) + Malonyl-[acyl-carrier protein] -> 3-Oxooctanoyl-[acyl-carrier protein] + acyl carrier protein + CO2 | cytosol | 2.3.1.86 | (511145.12.peg.1134 and 511145.12.peg.1138) or 511145.12.peg.2419 | -
3-oxoacyl-[acyl-carrier-protein] reductase (n-C8:0) | 3-Oxooctanoyl-[acyl-carrier protein] + H+ + NADPH <-> (R)-3-Hydroxyoctanoyl-[acyl-carrier protein] + NADP+ | cytosol | 1.1.1.100, 2.3.1.-, 2.3.1.85 | 511145.12.peg.1136 or 511145.12.peg.2219 | -
3-hydroxyacyl-[acyl-carrier-protein] dehydratase (n-C8:0) | (R)-3-Hydroxyoctanoyl-[acyl-carrier protein] -> H2O + trans-Oct-2-enoyl-[acyl-carrier protein] | cytosol | 2.3.1.-, 2.3.1.85, 2.3.1.86 | 511145.12.peg.187 or 511145.12.peg.988 | -
enoyl-[acyl-carrier-protein] reductase (NADH) (n-C8:0) | H+ + NADH + trans-Oct-2-enoyl-[acyl-carrier protein] -> NAD+ + Octanoyl-ACP (n-C8:0ACP) | cytosol | 2.3.1.- | 511145.12.peg.1342 | -
3-oxoacyl-[acyl-carrier-protein] synthase (n-C10:0) | H+ + Malonyl-[acyl-carrier protein] + Octanoyl-ACP (n-C8:0ACP) -> 3-Oxodecanoyl-[acyl-carrier protein] + acyl carrier protein + CO2 | cytosol | 2.3.1.86 | (511145.12.peg.1134 and 511145.12.peg.1138) or 511145.12.peg.2419 | -
3-oxoacyl-[acyl-carrier-protein] reductase (n-C10:0) | 3-Oxodecanoyl-[acyl-carrier protein] + H+ + NADPH <-> (R)-3-Hydroxydecanoyl-[acyl-carrier protein] + NADP+ | cytosol | 1.1.1.100, 2.3.1.-, 2.3.1.85 | 511145.12.peg.1136 or 511145.12.peg.2219 | -
3-hydroxyacyl-[acyl-carrier-protein] dehydratase (n-C10:0) | (R)-3-Hydroxydecanoyl-[acyl-carrier protein] -> H2O + trans-Dec-2-enoyl-[acyl-carrier protein] | cytosol | 2.3.1.-, 2.3.1.85, 2.3.1.86 | 511145.12.peg.187 or 511145.12.peg.988 | -
enoyl-[acyl-carrier-protein] reductase (NADH) (n-C10:0) | H+ + NADH + trans-Dec-2-enoyl-[acyl-carrier protein] -> Decanoyl-ACP (n-C10:0ACP) + NAD+ | cytosol | 2.3.1.- | 511145.12.peg.1342 | -
3-oxoacyl-[acyl-carrier-protein] synthase (n-C12:0) | Decanoyl-ACP (n-C10:0ACP) + H+ + Malonyl-[acyl-carrier protein] -> 3-Oxododecanoyl-[acyl-carrier protein] + acyl carrier protein + CO2 | cytosol | 2.3.1.86 | (511145.12.peg.1134 and 511145.12.peg.1138) or 511145.12.peg.2419 | -
3-oxoacyl-[acyl-carrier-protein] reductase (n-C12:0) | 3-Oxododecanoyl-[acyl-carrier protein] + H+ + NADPH <-> (R)-3-Hydroxydodecanoyl-[acyl-carrier protein] + NADP+ | cytosol | 1.1.1.100, 2.3.1.-, 2.3.1.85 | 511145.12.peg.1136 or 511145.12.peg.2219 | -
3-hydroxyacyl-[acyl-carrier-protein] dehydratase (n-C12:0) | (R)-3-Hydroxydodecanoyl-[acyl-carrier protein] -> H2O + trans-Dodec-2-enoyl-[acyl-carrier protein] | cytosol | 2.3.1.-, 2.3.1.85, 2.3.1.86 | 511145.12.peg.187 or 511145.12.peg.988 | -
enoyl-[acyl-carrier-protein] reductase (NADH) (n-C12:0) | H+ + NADH + trans-Dodec-2-enoyl-[acyl-carrier protein] -> Dodecanoyl-ACP (n-C12:0ACP) + NAD+ | cytosol | 2.3.1.- | 511145.12.peg.1342 | -

Genes: 511145.12.peg.187, 511145.12.peg.988, 511145.12.peg.1136, 511145.12.peg.2219, 511145.12.peg.1134, 511145.12.peg.1138, 511145.12.peg.2419, 511145.12.peg.223, 511145.12.peg.1342, 511145.12.peg.2437, 511145.12.peg.3960, 511145.12.peg.1772, 511145.12.peg.1881